KBase model GCF_000266885.1: Cofactor and Prosthetic Group Biosynthesis
Organism: Turneriella parva DSM 21527
5 reactions and 7 genes.
The model file names no subsystems; reactions are grouped by the subsystem or pathway that their identifiers have in BiGG, VMH, KEGG or MetaCyc, so a group may be only a fragment of its pathway.

1. Biotin synthase, EC 2.8.1.6
   S-Adenosyl-L-methionine + S + Dethiobiotin → L-Methionine + H+ + BIOT + 5'-Deoxyadenosine  (cytosol)
   Genes: TURPA_RS18605

2. 2C-methyl-D-erythritol 2,4 cyclodiphosphate dehydratase
   NADH + H+ + 2-C-methyl-D-erythritol2-4-cyclodiphosphate → H2O + NAD + 1-Hydroxy-2-methyl-2-butenyl 4-diphosphate  (cytosol)
   Genes: TURPA_RS09160

3. thiazole phosphate synthesis
   ATP + L-Tyrosine + L-Cysteine + 1-deoxy-D-xylulose5-phosphate → H2O + CO2 + PPi + AMP + L-Alanine + 2 H+ + 4-Methyl-5--2-phosphoethyl-thiazole + 4-Hydroxy-benzylalcohol  (cytosol)
   Genes: TURPA_RS09985 and TURPA_RS18600 and TURPA_RS21170 and TURPA_RS11420 and TURPA_RS12325

4. 4-amino-2-methyl-5-phosphomethylpyrimidine synthetase
   H2O + NAD + AIR → NADH + 2 Formate + 4 H+ + 4-Amino-5-phosphomethyl-2-methylpyrimidine  (cytosol)

5. S-adenosylmethione:2-demethylmenaquinone methyltransferase
   S-Adenosyl-L-methionine + 2-Demethylmenaquinone 8 → S-Adenosyl-homocysteine + H+ + Menaquinone 8  (cytosol)

Genes: TURPA_RS18605, TURPA_RS09160, TURPA_RS09985, TURPA_RS18600, TURPA_RS21170, TURPA_RS11420, TURPA_RS12325